One subsystem of bigg_universe (cdanielmachado/carveme), a genome-scale metabolic model of an organism or community that the file does not name: 50 reactions.
The model file names no subsystems; reactions are grouped by the subsystem or pathway that their identifiers have in BiGG, VMH, KEGG or MetaCyc, so a group may be only a fragment of its pathway.

reaction | equation | compartment | EC | gene rule | PMID
Aldehyde dehydrogenase  indole 3 acetaldehyde  NADP   mitochondrial | H2O + Indole 3 acetaldehyde + Nicotinamide adenine dinucleotide phosphate <-> 2 H+ + Indole 3 acetate + Nicotinamide adenine dinucleotide phosphate - reduced | mitochondria | 1.2.1.5 | - | -
Amidase | H2O + 2 Phenylacetamide <-> Ammonium + Phenylacetic acid | cytosol | 3.5.1.11, 3.5.1.4 | - | -
Amidase | H2O + Indole 3 acetamide <-> Indole 3 acetate + Ammonium | cytosol | 3.5.1.4 | - | -
Aldehyde dehydrogenase  indole 3 acetaldehyde  NADP | H2O + Indole 3 acetaldehyde + Nicotinamide adenine dinucleotide phosphate <-> 2 H+ + Indole 3 acetate + Nicotinamide adenine dinucleotide phosphate - reduced | cytosol | 1.2.1.5 | - | -
Catalase A  peroxisomal | 2 Hydrogen peroxide <-> 2 H2O + O2 | peroxisome/glyoxysome | 1.11.1.21, 1.11.1.6 | - | -
3-deoxy-D-arabino-heptulosonate 7-phosphate synthetase | D-Erythrose 4-phosphate + H2O + Phosphoenolpyruvate <-> 2-Dehydro-3-deoxy-D-arabino-heptonate 7-phosphate + Phosphate | cytosol | 2.5.1.54 | - | -
3-dehydroquinate synthase | 2-Dehydro-3-deoxy-D-arabino-heptonate 7-phosphate <-> 3-Dehydroquinate + Phosphate | cytosol | 4.2.3.4 | - | -
DHQS2 | 3,7-dideoxy-D-threo-hepto-2,6-diulosonate <-> 3-Dehydroquinate | cytosol | - | - | -
3-dehydroquinate dehydratase, irreversible | 3-Dehydroquinate <-> 3-Dehydroshikimate + H2O | cytosol | 4.2.1.10 | - | -
Shikimate dehydrogenase | 3-Dehydroshikimate + H+ + Nicotinamide adenine dinucleotide phosphate - reduced <-> Nicotinamide adenine dinucleotide phosphate + Shikimate | cytosol | 1.1.1.25, 1.1.1.282 | - | -
Shikimate kinase | ATP + Shikimate <-> ADP + H+ + Shikimate 5-phosphate | cytosol | 2.7.1.71 | - | -
3-phosphoshikimate 1-carboxyvinyltransferase | Phosphoenolpyruvate + Shikimate 5-phosphate <-> 5-O-(1-Carboxyvinyl)-3-phosphoshikimate + Phosphate | cytosol | 2.5.1.19 | - | -
Chorismate synthase | 5-O-(1-Carboxyvinyl)-3-phosphoshikimate <-> Chorismate + Phosphate | cytosol | 4.2.3.5 | - | -
Anthranilate synthase | Chorismate + L-Glutamine <-> Anthranilate + L-Glutamate + H+ + Pyruvate | cytosol | 4.1.3.27 | - | -
Acetyl-CoA:anthranilate acetyltransferase | Acetyl-CoA + Anthranilate <-> N-Acetylanthranilate + Coenzyme A | cytosol | - | - | -
Anthranilate phosphoribosyltransferase | Anthranilate + 5-Phospho-alpha-D-ribose 1-diphosphate <-> Diphosphate + N-(5-Phospho-D-ribosyl)anthranilate | cytosol | 2.4.2.18 | - | -
Phosphoribosylanthranilate isomerase (irreversible) | N-(5-Phospho-D-ribosyl)anthranilate <-> 1-(2-Carboxyphenylamino)-1-deoxy-D-ribulose 5-phosphate | cytosol | 5.3.1.24 | - | -
Indole-3-glycerol-phosphate synthase | 1-(2-Carboxyphenylamino)-1-deoxy-D-ribulose 5-phosphate + H+ <-> C'-(3-Indolyl)-glycerol 3-phosphate + CO2 + H2O | cytosol | 4.1.1.48 | - | -
Tryptophan synthase (indoleglycerol phosphate) | C'-(3-Indolyl)-glycerol 3-phosphate + L-Serine <-> Glyceraldehyde 3-phosphate + H2O + L-Tryptophan | cytosol | 4.2.1.20 | - | -
DKMPASPL | L-Aspartate 4-semialdehyde + 6-deoxy-5-ketomannitol 1-phosphate <-> 3,7-dideoxy-D-threo-hepto-2-amino-6-ulosonate + Glyceraldehyde 3-phosphate | cytosol | - | - | -
DOHDUS | 3,7-dideoxy-D-threo-hepto-2-amino-6-ulosonate + H2O + Nicotinamide adenine dinucleotide <-> 3,7-dideoxy-D-threo-hepto-2,6-diulosonate + H+ + Nicotinamide adenine dinucleotide - reduced + Ammonium | cytosol | - | - | -
Tryptophan synthase (indoleglycerol phosphate) | C'-(3-Indolyl)-glycerol 3-phosphate <-> Glyceraldehyde 3-phosphate + Indole | cytosol | 4.1.2.8, 4.2.1.20 | - | -
Tryptophanase (L-tryptophan) | H2O + L-Tryptophan <-> Indole + Ammonium + Pyruvate | cytosol | 4.1.99.1 | - | -
Tryptophan synthase (indole) | Indole + L-Serine <-> H2O + L-Tryptophan | cytosol | 4.2.1.122, 4.2.1.20 | - | -
Phenylalanine transaminase | 2-Oxoglutarate + L-Phenylalanine <-> L-Glutamate + Phenylpyruvate | cytosol | 2.6.1.1, 2.6.1.5, 2.6.1.57, 2.6.1.9 | - | -
Tyrosine transaminase | 2-Oxoglutarate + L-Tyrosine <-> 3-(4-Hydroxyphenyl)pyruvate + L-Glutamate | cytosol | 2.6.1.1, 2.6.1.5, 2.6.1.57, 2.6.1.9 | - | -
IOR3 | 3-(4-Hydroxyphenyl)pyruvate + Coenzyme A + 2 Ferredoxin (oxidized) 2[4Fe-4S] <-> CO2 + 2 Ferredoxin (reduced) 2[4Fe-4S] + H+ + 4 Hydroxyphenylacetyl CoA C29H42N7O18P3S | cytosol | - | - | -
IOR | Coenzyme A + 2 Ferredoxin (oxidized) 2[4Fe-4S] + Indolepyruvate <-> CO2 + 2 Ferredoxin (reduced) 2[4Fe-4S] + H+ + S-2-(indol-3-yl)acetyl-CoA | cytosol | - | - | -
IOR2 | Coenzyme A + 2 Ferredoxin (oxidized) 2[4Fe-4S] + Phenylpyruvate <-> CO2 + 2 Ferredoxin (reduced) 2[4Fe-4S] + H+ + Phenylacetyl-CoA | cytosol | - | - | -
Indolepyruvate ferredoxin oxidoreductase (phenylpyvurate) | Coenzyme A + Ferredoxin (oxidized form 4:2) + Phenylpyruvate <-> CO2 + Ferredoxin (reduced form 4:2) + H+ + Phenylacetyl-CoA | cytosol | - | - | -
Indolepyruvate ferredoxin oxidoreductase (hydroxyphenylpyvurate) | 3-(4-Hydroxyphenyl)pyruvate + Coenzyme A + Ferredoxin (oxidized form 4:2) <-> CO2 + Ferredoxin (reduced form 4:2) + H+ + 4 Hydroxyphenylacetyl CoA C29H42N7O18P3S | cytosol | - | - | -
Indolepyruvate ferredoxin oxidoreductase | Coenzyme A + Ferredoxin (oxidized form 4:2) + Indolepyruvate <-> CO2 + Ferredoxin (reduced form 4:2) + H+ + S-2-(indol-3-yl)acetyl-CoA | cytosol | - | - | -
Prephenate dehydrogenase | Nicotinamide adenine dinucleotide + Prephenate <-> 3-(4-Hydroxyphenyl)pyruvate + CO2 + Nicotinamide adenine dinucleotide - reduced | cytosol | 1.3.1.12 | - | -
Prephenate dehydrogenase  NADP | Nicotinamide adenine dinucleotide phosphate + Prephenate <-> 3-(4-Hydroxyphenyl)pyruvate + CO2 + Nicotinamide adenine dinucleotide phosphate - reduced | cytosol | 1.3.1.13 | - | -
Tyrosine transaminase  irreversible | 3-(4-Hydroxyphenyl)pyruvate + L-Glutamate <-> 2-Oxoglutarate + L-Tyrosine | cytosol | 2.6.1.1, 2.6.1.5, 2.6.1.57, 2.6.1.9 | - | -
L tyrosine N formyltransferase | 10-Formyltetrahydrofolate + L-Tyrosine <-> N Formyl L tyrosine C10H10NO4 + H+ + 5,6,7,8-Tetrahydrofolate | cytosol | - | - | -
N formyltyrosine oxidase | 2 N Formyl L tyrosine C10H10NO4 + H+ + Nicotinamide adenine dinucleotide phosphate - reduced <-> N N bisformyl dityrosine C20H22N2O8 + Nicotinamide adenine dinucleotide phosphate | cytosol | - | - | -
Prephenate dehydratase | H+ + Prephenate <-> CO2 + H2O + Phenylpyruvate | cytosol | 4.2.1.51, 4.2.1.91 | - | -
Chorismate mutase | Chorismate <-> Prephenate | cytosol | 5.4.99.5 | - | -
Quinate dehydrogenase | Nicotinamide adenine dinucleotide + Quinate <-> 3-Dehydroquinate + 2 H+ + Nicotinamide adenine dinucleotide - reduced | cytosol | 1.1.1.24, 1.1.1.282 | - | -
Quinate dehydrogenase (NADP) | Nicotinamide adenine dinucleotide phosphate + Quinate <-> 3-Dehydroquinate + 2 H+ + Nicotinamide adenine dinucleotide phosphate - reduced | cytosol | - | - | -
2 deoxy D arabino heptulosonate 7 phosphate synthetase  mitochondrial | D-Erythrose 4-phosphate + H2O + Phosphoenolpyruvate <-> 2-Dehydro-3-deoxy-D-arabino-heptonate 7-phosphate + Phosphate | mitochondria | 2.5.1.54 | - | -
Diamine transaminase | Acetyl-CoA + Spermine <-> N1 Acetylspermine + Coenzyme A + H+ | cytosol | 2.3.1.57 | - | -
FBPO | D-Fructose 1,6-bisphosphate + Nicotinamide adenine dinucleotide <-> 4-ketofructose 1,6-bisphosphate + H+ + Nicotinamide adenine dinucleotide - reduced | cytosol | - | - | -
4KFBPP | 4-ketofructose 1,6-bisphosphate <-> 4,5-diketo-6-deoxyfructose 1-phosphate + Phosphate | cytosol | - | - | -
DKFPS | 4,5-diketo-6-deoxyfructose 1-phosphate + H+ + Nicotinamide adenine dinucleotide - reduced <-> 6-deoxy-5-ketofructose 1-phosphate + Nicotinamide adenine dinucleotide | cytosol | - | - | -
DKFPR | 6-deoxy-5-ketofructose 1-phosphate + H+ + Nicotinamide adenine dinucleotide - reduced <-> 6-deoxy-5-ketomannitol 1-phosphate + Nicotinamide adenine dinucleotide | cytosol | - | - | -
Indole 3 pyruvate decarboxylase | H+ + Indolepyruvate <-> CO2 + Indole 3 acetaldehyde | cytosol | 4.1.1.43, 4.1.1.74 | - | -
Phospho-L-tyrosine phosphatase (periplasmic) | H2O + Phosphotyrosine <-> Phosphate + L-Tyrosine | periplasm | - | - | -
Tyrosine transaminase  irreversible  peroxisomal | 3-(4-Hydroxyphenyl)pyruvate + L-Glutamate <-> 2-Oxoglutarate + L-Tyrosine | peroxisome/glyoxysome | 2.6.1.1, 2.6.1.5, 2.6.1.57, 2.6.1.9 | - | -

Subsystem: Tyrosine, Tryptophan, and Phenylalanine Metabolism